AGORA2 Vibrio parahaemolyticus AQ3810: Nitrogen metabolism
Organism: Vibrio parahaemolyticus AQ3810
4 reactions and 4 genes.

reaction | equation | compartment | EC | gene rule | PMID
NADH:hydroxylamine oxidoreductase | Water + Nicotinamide adenine dinucleotide + Ammonium ⇌ 2 proton + Hydroxylamine + Nicotinamide adenine dinucleotide - reduced | cytosol | - | D030_RS05880 or WP_031842429.1 | -
nitric oxide dioxygenase | Nicotinamide adenine dinucleotide - reduced + 2 Nitric oxide + 2 O2 → proton + Nicotinamide adenine dinucleotide + 2 Nitrate | cytosol | 1.14.12.17 | D030_RS08910 | -
nitrate reductase NADPH | proton + Nicotinamide adenine dinucleotide phosphate - reduced + Nitrate → Water + Nicotinamide adenine dinucleotide phosphate + Nitrite | cytosol | 1.7.1.3 | D030_RS22055 | -
nitric oxide dioxygenase | Nicotinamide adenine dinucleotide phosphate - reduced + 2 Nitric oxide + 2 O2 → proton + Nicotinamide adenine dinucleotide phosphate + 2 Nitrate | cytosol | 1.14.12.17 | D030_RS08910 | -